Monobactam biosynthesis - Psychrobacillus sp. L3
KEGG pathway psyl00261
Organism: Psychrobacillus sp. L3 (Prokaryotes > Bacteria > Bacilli > Psychrobacillus)
The steps and any description are KEGG's general ones. This genome's genes are matched to them by orthology.
Only part of this genome's gene assignments is listed here.
Class: Metabolism > Biosynthesis of other secondary metabolites

Monobactams are beta-lactam antibiotics containing a monocyclic beta-lactam nucleus, which is structurally different from penicillin and cephalosporin core structures with another fused ring. This diagram shows biosynthesis of nocardicin A, a naturally occurring monobactam, via the pentapeptide formed by condensation of L-4-hydroxyphenylglycine (L-pHPG), L-arginine and L-serine. Other naturally occurring monobactams are also shown but the biosynthetic pathway is not yet fully characterized. Sulfazecin and other 3-aminomonobactamic acid derivatives are derived from serine or threonine, and tabtoxinine-beta-lactam is a phytotoxin. Aztreonam, a synthetic monobactam originally isolated as SQ 26,180 from Chromobacterium violaceum, is the first clinically used monobactam.

Reactions
(2S,4S)-4-Hydroxy-2,3,4,5-tetrahydrodipicolinate => 2,3,4,5-Tetrahydrodipicolinate. 2,3,4,5-Tetrahydrodipicolinate + NAD+ + H2O <=> (2S,4S)-4-Hydroxy-2,3,4,5-tetrahydrodipicolinate + NADH + H+ (R04198, EC 1.17.1.8). Catalysed by 4-hydroxy-tetrahydrodipicolinate reductase: dapB (ACEPXD_07465).
(2S,4S)-4-Hydroxy-2,3,4,5-tetrahydrodipicolinate => 2,3,4,5-Tetrahydrodipicolinate. 2,3,4,5-Tetrahydrodipicolinate + NADP+ + H2O <=> (2S,4S)-4-Hydroxy-2,3,4,5-tetrahydrodipicolinate + NADPH + H+ (R04199, EC 1.17.1.8). Catalysed by 4-hydroxy-tetrahydrodipicolinate reductase: dapB.
